Fatty Acid Degradation in Saccharophagus degradans 2-40
Subsystem of KBase model GCF_000013665.1, a genome-scale metabolic model of Saccharophagus degradans 2-40. It holds 4 reactions and 4 genes.
The model file names no subsystems; reactions are grouped by the subsystem or pathway that their identifiers have in BiGG, VMH, KEGG or MetaCyc, so a group may be only a fragment of its pathway.

1. (S)-3-Hydroxybutanoyl-CoA:NAD+ oxidoreductase (rxn01451_c0), EC 1.1.1.211, 1.1.1.35
   NAD + (S)-3-Hydroxybutyryl-CoA <=> NADH + H+ + Acetoacetyl-CoA  (cytosol)
   Genes: fadB
   KEGG R01975

2. Acetyl-CoA:acetyl-CoA C-acetyltransferase (rxn00178_c0), EC 2.3.1.9
   2 Acetyl-CoA <=> CoA + Acetoacetyl-CoA  (cytosol)
   Genes: (SDE_RS16495 and fadA) or (SDE_RS16495 and fadA)
   KEGG R00238

3. (S)-3-Hydroxybutanoyl-CoA 3-epimerase (rxn02345_c0), EC 5.1.2.3
   (S)-3-Hydroxybutyryl-CoA <=> (R)-3-Hydroxybutanoyl-CoA  (cytosol)
   Genes: fadB
   KEGG R03276

4. (S)-3-Hydroxybutanoyl-CoA hydro-lyase (rxn02167_c0), EC 4.2.1.-, 4.2.1.17, 4.2.1.55
   (S)-3-Hydroxybutyryl-CoA <=> H2O + Crotonyl-CoA  (cytosol)
   Genes: fadB and SDE_RS12455
   KEGG R03026

Genes: fadB, SDE_RS16495, fadA, SDE_RS12455